Synthesis and degradation of ketone bodies in Sphingobium indicum UT26S
Subsystem of KBase model GCF_000091125.1, a genome-scale metabolic model of Sphingobium indicum UT26S. It holds 3 reactions and 8 genes.
The model file names no subsystems; reactions are grouped by the subsystem or pathway that their identifiers have in BiGG, VMH, KEGG or MetaCyc, so a group may be only a fragment of its pathway.

- NAD + (R)-3-Hydroxybutanoate ⇌ NADH + H+ + Acetoacetate in the cytosol. (R)-3-Hydroxybutanoate:NAD+ oxidoreductase (EC 1.1.1.30), encoded by SJA_RS02680 and SJA_RS11695. KEGG R01361.
- Succinyl-CoA + Acetoacetate ⇌ Succinate + Acetoacetyl-CoA in the cytosol. succinyl-CoA:acetoacetate CoA-transferase (EC 2.8.3.5), encoded by (SJA_RS15650 and SJA_RS11295 and SJA_RS19215) or (SJA_RS19210 and SJA_RS11290). KEGG R00410.
- HMG-CoA ⇌ Acetyl-CoA + Acetoacetate in the cytosol. (S)-3-hydroxy-3-methylglutaryl-CoA acetoacetate-lyase (acetyl-CoA-forming) (EC 4.1.3.4), encoded by SJA_RS11310. KEGG R01360.

Genes: SJA_RS15650, SJA_RS11295, SJA_RS19215, SJA_RS19210, SJA_RS11290, SJA_RS02680, SJA_RS11695, SJA_RS11310